Peptide metabolism in Salmonella enterica subsp enterica serovar Enteritidis str CDC 2010K 1445
Subsystem of AGORA2 Salmonella enterica subsp enterica serovar Enteritidis str CDC 2010K 1445, a genome-scale metabolic model of Salmonella enterica subsp enterica serovar Enteritidis str CDC 2010K 1445, version 2.01. It holds 18 reactions and 7 genes.

1. Hydrolysis of L-alanyl-L-aspartate (ALAASP1c), EC 3.4.11.23
   L-alanyl-L-aspartate + Water ⇌ L-alanine + L-aspartate  (cytosol)
   Genes: SEEE1445_RS39420 or SEEE1445_RS40760 or SEEE1445_RS43200 or SEEE1445_RS45460 or SEEE1445_RS31690 or SEEE1445_RS24765 or (SEEE1445_RS31690 or SEEE1445_RS39675)

2. Hydrolysis of L-alanyl-L-glutamine (ALAGLN1c), EC 3.4.11.23
   L-alanyl-L-glutamine + Water ⇌ L-alanine + L-glutamine  (cytosol)
   Genes: SEEE1445_RS39420 or SEEE1445_RS40760 or SEEE1445_RS43200 or SEEE1445_RS45460 or SEEE1445_RS31690 or SEEE1445_RS24765 or (SEEE1445_RS39675 or SEEE1445_RS31690)

3. Hydrolysis of L-alanyl-L-glutamate (ALAGLU1c), EC 3.4.11.23
   L-alanyl-L-glutamate + Water ⇌ L-alanine + L-glutamate  (cytosol)
   Genes: SEEE1445_RS39420 or SEEE1445_RS40760 or SEEE1445_RS43200 or SEEE1445_RS45460 or SEEE1445_RS31690 or SEEE1445_RS24765 or (SEEE1445_RS39675 or SEEE1445_RS31690)

4. Hydrolysis of L-alanylglycine (ALAGLY1c), EC 3.4.11.23
   L-alanylglycine + Water ⇌ L-alanine + Glycine  (cytosol)
   Genes: SEEE1445_RS39420 or SEEE1445_RS40760 or SEEE1445_RS43200 or SEEE1445_RS45460 or SEEE1445_RS31690 or SEEE1445_RS24765 or (SEEE1445_RS31690 or SEEE1445_RS39675)

5. Hydrolysis of L-alanyl-L-histidine (ALAHIS1c), EC 3.4.11.23
   L-alanyl-L-histidine + Water ⇌ L-alanine + L-histidine  (cytosol)
   Genes: SEEE1445_RS39420 or SEEE1445_RS40760 or SEEE1445_RS43200 or SEEE1445_RS45460 or SEEE1445_RS31690 or SEEE1445_RS24765 or (SEEE1445_RS39675 or SEEE1445_RS31690)

6. Hydrolysis of L-alanyl-L-leucine (ALALEU1c), EC 3.4.11.23
   L-alanyl-L-leucine + Water ⇌ L-alanine + L-leucine  (cytosol)
   Genes: SEEE1445_RS39420 or SEEE1445_RS40760 or SEEE1445_RS43200 or SEEE1445_RS45460 or SEEE1445_RS31690 or SEEE1445_RS24765 or (SEEE1445_RS31690 or SEEE1445_RS39675)

7. Hydrolysis of L-alanyl-L-threonine (ALATHR1c), EC 3.4.11.23
   L-alanyl-L-threonine + Water ⇌ L-alanine + L-threonine  (cytosol)
   Genes: SEEE1445_RS39420 or SEEE1445_RS40760 or SEEE1445_RS43200 or SEEE1445_RS45460 or SEEE1445_RS31690 or SEEE1445_RS24765 or (SEEE1445_RS39675 or SEEE1445_RS31690)

8. Hydrolysis of L-methionyl-L-alanine (METALA1c), EC 3.4.11.23
   Water + L-methionyl-L-alanine ⇌ L-alanine + L-methionine  (cytosol)
   Genes: SEEE1445_RS39420 or SEEE1445_RS40760 or SEEE1445_RS43200 or SEEE1445_RS45460 or SEEE1445_RS31690 or SEEE1445_RS24765 or (SEEE1445_RS31690 or SEEE1445_RS39675)

9. Hydrolysis of Glycyl-L-methionine (GLYMET1c), EC 3.4.11.23
   Glycyl-L-methionine + Water ⇌ Glycine + L-methionine  (cytosol)
   Genes: SEEE1445_RS39420 or SEEE1445_RS40760 or SEEE1445_RS43200 or SEEE1445_RS45460 or SEEE1445_RS31690 or SEEE1445_RS24765 or (SEEE1445_RS31690 or SEEE1445_RS39675)

10. Hydrolysis of Glycyl-L-asparagine (GLYASN1c), EC 3.4.11.23
   Glycyl-L-asparagine + Water ⇌ L-asparagine + Glycine  (cytosol)
   Genes: SEEE1445_RS39420 or SEEE1445_RS40760 or SEEE1445_RS43200 or SEEE1445_RS45460 or SEEE1445_RS31690 or SEEE1445_RS24765 or (SEEE1445_RS31690 or SEEE1445_RS39675)

11. Hydrolysis of Glycyl-L-aspartate (GLYASP1c), EC 3.4.11.23
   Glycyl-L-aspartate + Water ⇌ L-aspartate + Glycine  (cytosol)
   Genes: SEEE1445_RS39420 or SEEE1445_RS40760 or SEEE1445_RS43200 or SEEE1445_RS45460 or SEEE1445_RS31690 or SEEE1445_RS24765 or (SEEE1445_RS39675 or SEEE1445_RS31690)

12. Hydrolysis of Glycyl-L-glutamine (GLYGLN1c), EC 3.4.11.23
   Glycyl-L-glutamine + Water ⇌ L-glutamine + Glycine  (cytosol)
   Genes: SEEE1445_RS39420 or SEEE1445_RS40760 or SEEE1445_RS43200 or SEEE1445_RS45460 or SEEE1445_RS31690 or SEEE1445_RS24765 or (SEEE1445_RS39675 or SEEE1445_RS31690)

13. Hydrolysis of Glycyl-L-glutamate (GLYGLU1c), EC 3.4.11.23
   Glycyl-L-glutamate + Water ⇌ L-glutamate + Glycine  (cytosol)
   Genes: SEEE1445_RS39420 or SEEE1445_RS40760 or SEEE1445_RS43200 or SEEE1445_RS45460 or SEEE1445_RS31690 or SEEE1445_RS24765 or (SEEE1445_RS31690 or SEEE1445_RS39675)

14. Hydrolysis of Glycylleucine (GLYLEUHYDROc), EC 3.4.11.2
   Glycylleucine + Water ⇌ Glycine + L-leucine  (cytosol)
   Genes: SEEE1445_RS39420 or SEEE1445_RS40760 or SEEE1445_RS43200 or SEEE1445_RS45460 or SEEE1445_RS31690 or SEEE1445_RS24765 or (SEEE1445_RS39675 or SEEE1445_RS31690)

15. Hydrolysis of Glycylphenylalanine (GLYPHEHYc), EC 3.4.11.2
   Glycylphenylalanine + Water ⇌ Glycine + L-phenylalanine  (cytosol)
   Genes: SEEE1445_RS39420 or SEEE1445_RS40760 or SEEE1445_RS43200 or SEEE1445_RS45460 or SEEE1445_RS31690 or SEEE1445_RS24765 or (SEEE1445_RS39675 or SEEE1445_RS31690)

16. Hydrolysis of Prolylglycine (GLYPROPRO1c), EC 3.4.13.18
   Glycylproline + Water ⇌ Glycine + L-proline  (cytosol)
   Genes: SEEE1445_RS39420 or SEEE1445_RS40760 or SEEE1445_RS43200 or SEEE1445_RS45460 or SEEE1445_RS31690 or SEEE1445_RS24765 or (SEEE1445_RS31690 or SEEE1445_RS39675)

17. Hydrolysis of Glycyl-L-tyrosine (GLYTYR1c), EC 3.4.11.23
   Glycyl-L-tyrosine + Water ⇌ Glycine + L-tyrosine  (cytosol)
   Genes: SEEE1445_RS39420 or SEEE1445_RS40760 or SEEE1445_RS43200 or SEEE1445_RS45460 or SEEE1445_RS31690 or SEEE1445_RS24765 or (SEEE1445_RS31690 or SEEE1445_RS39675)

18. Gly-Cys aminopeptidase (AMPTASEGC)
   Gly-Cys + Water → L-cysteine + Glycine  (cytosol)
   Genes: SEEE1445_RS39420 or SEEE1445_RS40760 or SEEE1445_RS43200 or SEEE1445_RS45460 or SEEE1445_RS31690 or SEEE1445_RS24765 or (SEEE1445_RS31690 or SEEE1445_RS39675)

Genes: SEEE1445_RS39420, SEEE1445_RS40760, SEEE1445_RS43200, SEEE1445_RS45460, SEEE1445_RS31690, SEEE1445_RS24765, SEEE1445_RS39675